AGORA2 Bacillus cereus VD169: Beta-alanine metabolism
Organism: Bacillus cereus VD169
10 reactions and 23 genes.

reaction | equation | compartment | EC | gene rule | PMID
3HPCOAHYD: 3-Hydroxyisobutyryl-Coenzyme A Hydrolase | 3-hydroxypropanoyl-CoA(4-) + H2O → 3-hydroxypropionate + CoA + H+ | cytosol | 3.1.2.4 | IKA_RS10585 or WP_000139775.1 | -
ABUTD: Aminobutyraldehyde Dehydrogenase | 4-Aminobutanal + H2O + NAD+ → 4-Aminobutanoate + 2 H+ + NADH | cytosol | 1.2.1.-, 1.2.1.19, 1.2.1.3 | (IKA_RS16505 or IKA_RS05895 or WP_000028376.1 or WP_000716483.1) or (WP_000414846.1 or WP_000591709.1 or IKA_RS17705 or IKA_RS10935) | -
ABUTR: 4-Aminobutyraldehyde:nad[c]+ oxidoreductase | 4-Aminobutanal + H2O + NADP+ ⇌ 4-Aminobutanoate + 2 H+ + NADPH | cytosol | 1.2.1.3 | IKA_RS16505 or IKA_RS05895 or WP_000028376.1 or WP_000716483.1 | -
ASP1DC: Aspartate 1-Decarboxylase | L-aspartate + H+ → beta-alanine + CO2 | cytosol | 4.1.1.11, 4.1.1.15 | 1053241.3.1373.peg | -
APATr: B-alanine-pyruvate aminotransferase | beta-alanine + Pyruvate ⇌ L-alanine + 3-oxopropanoate | cytosol | 2.6.1.18 | WP_000312927.1 or WP_000648383.1 | -
BAMHH: beta-Alanyl-N(pai)-methyl-L-histidine hydrolase | Anserine + H2O ⇌ 3-Methylhistidine + beta-alanine | cytosol | - | WP_000411039.1 | -
CEBALAOR: N-(D-1-carboxyethyl)-beta-alanine:NAD+ oxidoreductase(beta-alanine-forming) | beta-Alanopine + H2O + NAD+ ⇌ beta-alanine + H+ + NADH + Pyruvate | cytosol | - | WP_000637205.1 or IKA_RS10070 or IKA_RS02785 | -
NABALAAH: N-Acetyl-beta-alanine amidohydrolase | H2O + N-Acetyl-beta-alanine ⇌ Acetate + beta-alanine | cytosol | - | WP_002179749.1 or IKA_RS19005 | -
BACOAAL: beta-Alanyl-CoA cmmonia-lyase | beta-Alanyl-CoA ⇌ H+ + Ammonium + acryloyl-CoA(4-) | cytosol | - | WP_000813986.1 or IKA_RS22095 or WP_000041247.1 or IKA_RS16480 | -
BAMPPALDOX: Beta-Aminopropion Aldehyde:NAD+ Oxidoreductase | beta-Aminopropion aldehyde + H2O + NAD+ → beta-alanine + 2 H+ + NADH | cytosol | - | WP_000716483.1 or IKA_RS05895 or WP_000028376.1 or IKA_RS16505 | -